Purine catabolism in Escherichia coli NCCP15658
Subsystem of AGORA2 Escherichia coli NCCP15658, a genome-scale metabolic model of Escherichia coli NCCP15658, version 2.01. It holds 16 reactions and 21 genes.

1. 5aizc decarboxylase, EC 4.1.1.21
   5-amino-1-(5-phospho-D-ribosyl)imidazole-4-carboxylate + H+ => 5-amino-1-(5-phospho-D-ribosyl)imidazole + CO2  (cytosol)
   Genes: (WAI_RS0102915 and WAI_RS0102910) or WAI_RS0102910 or WAI_RS0102915

2. 5-Hydroxyisourate amidohydrolase
   5-Hydroxyisourate + H2O <=> 5-Hydroxy-2-oxo-4-ureido-2,5-dihydro-1H-imidazole-5-carboxylate + H+  (cytosol)
   Genes: WP_000126564.1 or WAI_RS0106630

3. Adenosine Deaminase, EC 3.5.4.4
   Adenosine + H2O + H+ => Inosine + Ammonium  (cytosol)
   Genes: WP_000567512.1 or WAI_RS0110595

4. Purine-Nucleoside Phosphorylase (Inosine), EC 2.4.2.1, 2.4.2.15
   Inosine + phosphate <=> Hypoxanthine + alpha-D-Ribose 1-phosphate  (cytosol)
   Genes: WAI_RS0126545 or WP_000224877.1

5. Purine-Nucleoside Phosphorylase (Deoxyinosine), EC 2.4.2.1, 2.4.2.4
   Deoxyinosine + phosphate <=> 2-Deoxy-D-ribose 1-phosphate + Hypoxanthine  (cytosol)
   Genes: WAI_RS0126545 or WP_000224877.1

6. Purine-Nucleoside Phosphorylase (Deoxyadenosine), EC 2.4.2.1
   2-deoxyadenosine + phosphate <=> 2-Deoxy-D-ribose 1-phosphate + Adenine  (cytosol)
   Genes: WAI_RS0126545 or WP_000224877.1

7. Purine-Nucleoside Phosphorylase (Deoxyguanosine), EC 2.4.2.1, 2.4.2.4
   Deoxyguanosine + phosphate <=> 2-Deoxy-D-ribose 1-phosphate + Guanine  (cytosol)
   Genes: WAI_RS0126545 or WP_000224877.1

8. Guanine Deaminase, EC 3.5.4.3
   Guanine + H2O + H+ => Ammonium + Xanthine  (cytosol)
   Genes: (WP_000012247.1 or WAI_RS0118425) or (WAI_RS0110595 or WP_000567512.1)

9. Xanthine phosphoribosyltransferase, reversible, EC 2.4.2.22, 2.4.2.8
   Diphosphate + Xanthosine 5-phosphate <=> 5-Phospho-alpha-D-ribose 1-diphosphate + Xanthine  (cytosol)
   Genes: WAI_RS0100615 or WAI_RS0101325 or WP_001291990.1

10. Xanthine:NAD+ Oxidoreductase, EC 1.17.1.4
   H2O + NAD+ + Xanthine => H+ + NADH + Urate  (cytosol)
   Genes: WAI_RS0101595 or (WAI_RS0118345 and WAI_RS0118350 and WAI_RS0118340)

11. Purine-Nucleoside Phosphorylase (Guanosine), EC 2.4.2.1, 2.4.2.15
   Guanosine + phosphate <=> Guanine + alpha-D-Ribose 1-phosphate  (cytosol)
   Genes: WAI_RS0126545 or WP_000224877.1

12. Purine nucleoside:orthophosphate ribosyltransferase
   Nebularine + phosphate <=> Purine + alpha-D-Ribose 1-phosphate  (cytosol)
   Genes: WP_000224877.1

13. adenosine hydrolase, EC 3.2.2.8
   Adenosine + H2O => Adenine + D-ribose  (cytosol)
   Genes: WAI_RS0114705 or WAI_RS0100155

14. 5-Nucleotidase (IMP), EC 3.1.3.5, 3.1.3.99
   H2O + IMP => Inosine + phosphate  (cytosol)
   Genes: WAI_RS0102670

15. ureidoglycolate dehydrogenase, EC 1.1.1.154
   NAD+ + (-)-Ureidoglycolate => H+ + NADH + Oxalureate  (cytosol)
   Genes: WAI_RS0102885 or WAI_RS0102885

16. (S)-urdglyc[c]:nad[c]P+ oxidoreductase, EC 1.1.1.154
   NADP+ + (-)-Ureidoglycolate <=> H+ + NADPH + Oxalureate  (cytosol)
   Genes: WAI_RS0102885 or WAI_RS0102885

Genes: WAI_RS0102915, WAI_RS0102910, WP_000126564.1, WAI_RS0106630, WP_000567512.1, WAI_RS0110595, WAI_RS0114705, WAI_RS0100155, WP_000012247.1, WAI_RS0118425, WAI_RS0102670, WP_000224877.1, WAI_RS0126545, WAI_RS0102885, WAI_RS0100615, WAI_RS0101325, WP_001291990.1, WAI_RS0101595, WAI_RS0118345, WAI_RS0118350, WAI_RS0118340